Lactobacillus reuteri strain KLR2002 (Tjmoutinho/Lactobacillus): Methane metabolism
Organism: Limosilactobacillus reuteri
3 reactions and 4 genes.
The model file names no subsystems; reactions are grouped by the subsystem or pathway that their identifiers have in BiGG, VMH, KEGG or MetaCyc, so a group may be only a fragment of its pathway.

reaction | equation | compartment | EC | gene rule | PMID
D-arabino-hex-3-ulose-6-phosphate isomerase | D-arabino-6-Phospho-hex-3-ulose <=> D-fructose-6-phosphate | cytosol | 5.3.1.27 | 1598_._296_._peg_._1680 | -
ATP:D-fructose-6-phosphate 1-phosphotransferase | ATP + D-fructose-6-phosphate <=> ADP + H+ + D-fructose-1,6-bisphosphate | cytosol | 2.7.1.11 | 1598_._296_._peg_._2048 or 1598_._296_._peg_._960 | -
D-fructose-1,6-bisphosphate D-glyceraldehyde-3-phosphate-lyase (glycerone-phosphate-forming) | D-fructose-1,6-bisphosphate <=> Glycerone-phosphate + Glyceraldehyde3-phosphate | cytosol | 4.1.2.13 | 1598_._296_._peg_._2152 | -